AGORA2 Klebsiella pneumoniae subsp pneumoniae WGLW2: Vitamin A metabolism
Organism: Klebsiella pneumoniae subsp pneumoniae WGLW2
6 reactions and 20 genes.
Reactions are grouped by the subsystem they have in other AGORA2 strains.

- NAD+ + All-trans-Retinol <-> H+ + NADH + All-trans-Retinal in the cytoplasm. Retinol Dehydrogenase (All-Trans) (EC 1.1.1.1, 1.1.1.105), encoded by HMPREF1306_RS12550 or WP_004151164.1 or HMPREF1306_RS15510 or HMPREF1306_RS24555 or HMPREF1306_RS0127105 or WP_004179634.1 or WP_004188256.1 or HMPREF1306_RS04470 or HMPREF1306_RS15120 or HMPREF1306_RS03690 or WP_004178400.1 or WP_004179846.1 or HMPREF1306_RS14360 or WP_004179774.1.
- H2O + NAD+ + All-trans-Retinal -> 2 H+ + NADH + all-trans-retinoate in the cytoplasm. Retinal Dehydrogenase (EC 1.2.1.36), encoded by HMPREF1306_RS16355.
- All-trans-Retinol <-> 11-cis-retinol in the cytoplasm. Retinol Isomerase (11-Cis) (EC 5.2.1.7), encoded by WP_004195954.1 or WP_002922909.1.
- Palmitoyl-CoA (n-C16:0CoA) + 11-cis-retinol <-> 11-Cis-Retinyl-Palmitate + CoA in the cytoplasm. Long-Chain-Alcohol O-Fatty-Acyltransferase (EC 2.3.1.75, 2.3.1.76, 2.3.1.135), encoded by WP_002913196.1 or HMPREF1306_RS10130 or WP_004180845.1.
- Acyl coenzyme A + All-trans-Retinol <-> Retinyl Ester + CoA + H+ in the cytoplasm. Acyl-CoA:retinol O-acyltransferase, encoded by WP_002913196.1 or HMPREF1306_RS10130 or WP_004180845.1.
- 9-cis-Retinal + H2O + NAD+ <-> 9-cis-retinoate + 2 H+ + NADH in the cytoplasm. retinal:NAD+ oxidoreductase, encoded by HMPREF1306_RS16355.